Galactose metabolism in Clostridium felsineum
Subsystem of 36839.0 (lanl/friendlyNets), a genome-scale metabolic model of Clostridium felsineum. It holds 15 reactions and 20 genes.
The model file names no subsystems; reactions are grouped by the subsystem or pathway that their identifiers have in BiGG, VMH, KEGG or MetaCyc, so a group may be only a fragment of its pathway.

reaction | equation | compartment | EC | gene rule | PMID
UDPglucose 4-epimerase | UDP-glucose ⇌ UDP-galactose | cytosol | 5.1.3.2 | WP_077853427.1 or WP_077832049.1 or WP_077852324.1 or WP_077852882.1 or WP_077851688.1 or WP_077851691.1 | -
UDP-D-galactopyranose furanomutase | UDP-galactose ⇌ UDP-D-galacto-1,4-furanose | cytosol | 5.4.99.9 | WP_077851673.1 | -
UDPglucose:alpha-D-galactose-1-phosphate uridylyltransferase | UDP-glucose + D-Galactose 1-phosphate ⇌ UDP-galactose + Glucose-1-phosphate | cytosol | 2.7.7.12 | WP_077852323.1 or WP_077852683.1 | -
N-Acetyl-D-galactosamine 6-phosphate amidohydrolase | N-Acetyl-D-galactosamine 6-phosphate + H2O ⇌ D-Galactosamine 6-phosphate + Acetate | cytosol | 3.5.1.25 | WP_077850989.1 | -
a-galactosidase (stachyose) | Stachyose + H2O → Galactose + Melitose | cytosol | 3.2.1.22 | WP_077853201.1 | -
melibiose galactohydrolase | Melibiose + H2O ⇌ D-Glucose + Galactose | cytosol | 3.2.1.22 | WP_077853201.1 | -
ATP:D-galactose 1-phosphotransferase | ATP + Galactose → ADP + H+ + D-Galactose 1-phosphate | cytosol | 2.7.1.6 | WP_077851222.1 or WP_077852325.1 | -
UTP:alpha-D-galactose-1-phosphate uridylyltransferase | D-Galactose 1-phosphate + UTP → PPi + UDP-galactose | cytosol | 2.7.7.10 | WP_077852323.1 or WP_077852683.1 | -
Raffinose galactohydrolase | Melitose + H2O → Sucrose + Galactose | cytosol | 3.2.1.22 | WP_077853201.1 | -
sucrose glucohydrolase | Sucrose + H2O → D-Glucose + D-Fructose | cytosol | 3.2.1.10, 3.2.1.20, 3.2.1.48 | WP_077833090.1 | -
Lactose 6-phosphate 6-phosphogalactohydrolase | H2O + Lactose-6-phosphate → beta-D-Glucose + 6-Phospho-D-galactose | cytosol | 3.2.1.85 | WP_077832220.1 | -
D-Galactose 6-phosphate ketol-isomerase | 6-Phospho-D-galactose ⇌ D-Tagatose 6-phosphate | cytosol | 5.3.1.26 | WP_077832158.1 or WP_077852326.1 | -
ATP:D-tagatose-6-phosphate 1-phosphotransferase | D-Tagatose 6-phosphate + ATP → D-Tagatose 1,6-biphosphate + ADP + H+ | cytosol | 2.7.1.11, 2.7.1.144, 2.7.1.56 | WP_077834340.1 or WP_077852327.1 | -
D-tagatose 1,6-bisphosphate D-glyceraldehyde-3-phosphate-lyase (glycerone-phosphate-forming) | D-Tagatose 1,6-biphosphate ⇌ Glycerone-phosphate + Glyceraldehyde3-phosphate | cytosol | 4.1.2.40 | WP_077832156.1 | -
rxn03838 | Manninotriose + H2O → Galactose + Melibiose | cytosol | 3.2.1.22 | WP_077853201.1 | -